One subsystem of 43771.9 (emmamglass/PATHGENN), a genome-scale metabolic model of Corynebacterium urealyticum: 12 reactions and 12 genes.
The model file names no subsystems; reactions are grouped by the subsystem or pathway that their identifiers have in BiGG, VMH, KEGG or MetaCyc, so a group may be only a fragment of its pathway.
Gene identifiers with a prefix, such as lbj:LBJ_1632, appear to be sequence matches in KEGG and can belong to other species.

reaction | equation | compartment | EC | gene rule | PMID
Phsophatidyl-L-serine carboxy-lyase | ps_BS + H+ <-> Phosphatidylethanolamine + CO2 | cytosol | 4.1.1.65 | lbj:LBJ_1632 or laj:A0128_11655 or tpar:AV541_04870 | -
Phosphatidylethanolamine phosphatidohydrolase | H2O + Phosphatidylethanolamine <-> H+ + Aminoethanol + 1,2-diacyl-sn-glycerol 3-phosphate | cytosol | 3.1.4.4 | mcg:GL4_0147 | -
CTP:phosphatidate cytidyltransferase | CTP + 1,2-diacyl-sn-glycerol 3-phosphate <-> PPi + CDP-diacylglycerol | cytosol | 2.7.7.41 | cur:cu0822 | -
CDPdiacylglycerol:sn-glycerol-3-phosphate 3-phosphatidyltransferase | CDP-diacylglycerol + Glycerol-3-phosphate <-> Phosphatidylglycerophosphate + CMP + H+ | cytosol | 2.7.8.5 | cur:cu0866 or cur:cu0927 | -
Phosphatidylcholine phosphatidohydrolase | Lecithin + H2O <-> H+ + Choline + 1,2-diacyl-sn-glycerol 3-phosphate | cytosol | 3.1.4.4 | mcg:GL4_0147 | -
cardiolipin synthase | 2 Phosphatidylglycerol <-> Cardiolipin + Glycerol | cytosol | 2.7.8.- | cur:cu1725 or xph:XppCFBP6546_13635 | -
Glycerophosphodiester phosphodiesterase (Glycerophosphoethanolamine) | Glycerophosphoethanolamine + H2O -> Aminoethanol + H+ + Glycerol-3-phosphate | cytosol | 3.1.4.2, 3.1.4.46 | cur:cu0124 | -
1.1.1.8-RXN | NAD + Glycerol-3-phosphate <-> NADH + H+ + Glycerone-phosphate | cytosol | 1.1.1.8, 1.1.1.94 | cur:cu0777 | -
Glycerol-3-Phosphate Dehydrogenase (Nad(P)+)-(Nadp) | NADP + Glycerol-3-phosphate <-> NADPH + H+ + Glycerone-phosphate | cytosol | 1.1.1.94 | cur:cu0777 | -
CTP:sn-glycerol-3-phosphate cytidylyltransferase | CTP + Glycerol-3-phosphate <-> CDPglycerol + PPi | cytosol | 2.7.7.39 | - | -
Sn-Glycero-3-Phosphocholine Glycerophosphohydrolase | Glycerophosphocholine + H2O -> Choline + H+ + Glycerol-3-phosphate | cytosol | 3.1.4.2, 3.1.4.46 | cur:cu0124 | -
Geranylgeranyl Diphosphate:Sn-3-O-(Geranylgeranyl)Glycerol 1-Phosphate Geranylgeranyltransferase | sn-3-O-(Geranylgeranyl)glycerol 1-phosphate + Geranylgeranyl diphosphate -> 2,3-Bis-O-(geranylgeranyl)glycerol 1-phosphate + PPi + H+ | cytosol | 2.5.1.42 | sacd:HS1genome_2384 | -

Genes: lbj:LBJ_1632, laj:A0128_11655, tpar:AV541_04870, cur:cu1725, xph:XppCFBP6546_13635, cur:cu0124, sacd:HS1genome_2384, cur:cu0866, cur:cu0927, cur:cu0822, cur:cu0777, mcg:GL4_0147

Subsystem: Glycerophospholipid metabolism